Reactions with no subsystem in Saccharomyces cerevisiae S288C (part 8 of 20)
Subsystem of ecYeastGEM_HiT (SysBioChalmers/workshops), a genome-scale metabolic model of Saccharomyces cerevisiae S288C. It holds 4168 reactions and 1104 genes.

- Dolichyl beta-D-glucosyl phosphate [endoplasmic reticulum] + G10599 [endoplasmic reticulum] + 3.9179e-06 prot_P50076 [cytoplasm] => dolichyl phosphate [endoplasmic reticulum] + H+ [endoplasmic reticulum] + G00008 [endoplasmic reticulum]. dolichyl beta-D-glucosyl phosphate:D-Glc-alpha-(1->3)-D-Glc-alpha-(1->3)-D-Man-alpha-(1->2)-D-Man-alpha-(1->2)-D-Man-alpha-(1->3)-[D-Man-alpha-(1->2)-D-Man-alpha-(1->3)-[D-Man-alpha-(1->2)-D-Man-alpha-(1->6)]-D-Man-alpha-(1->6)]-D-Man-beta-(1->4)-D-GlcNAc-beta-(1->4)-D-GlcNAc-diphosphodolichol alpha-1,2-glucosyltransferase (No1), encoded by DIE2 [YGR227W].
- dolichyl phosphate [endoplasmic reticulum] + phosphate [endoplasmic reticulum] + 7.2527e-08 prot_P53223 [cytoplasm] => H2O [endoplasmic reticulum] + Dolichyl diphosphate [endoplasmic reticulum]. Dolichyl-diphosphate phosphohydrolase (reversible) (No1), encoded by CAX4 [YGR036C].
- dolichyl phosphate [endoplasmic reticulum] + H+ [endoplasmic reticulum] + G00008 [endoplasmic reticulum] + 3.9179e-06 prot_P50076 [cytoplasm] => Dolichyl beta-D-glucosyl phosphate [endoplasmic reticulum] + G10599 [endoplasmic reticulum]. dolichyl beta-D-glucosyl phosphate:D-Glc-alpha-(1->3)-D-Glc-alpha-(1->3)-D-Man-alpha-(1->2)-D-Man-alpha-(1->2)-D-Man-alpha-(1->3)-[D-Man-alpha-(1->2)-D-Man-alpha-(1->3)-[D-Man-alpha-(1->2)-D-Man-alpha-(1->6)]-D-Man-alpha-(1->6)]-D-Man-beta-(1->4)-D-GlcNAc-beta-(1->4)-D-GlcNAc-diphosphodolichol alpha-1,2-glucosyltransferase (reversible) (No1), encoded by DIE2 [YGR227W].
- Dolichyl beta-D-glucosyl phosphate [endoplasmic reticulum] + G00007 [endoplasmic reticulum] + 3.9179e-06 prot_Q12001 [cytoplasm] => dolichyl phosphate [endoplasmic reticulum] + H+ [endoplasmic reticulum] + G10598 [endoplasmic reticulum]. dolichyl beta-D-glucosyl phosphate:D-Man-alpha-(1->2)-D-Man-alpha-(1->2)-D-Man-alpha-(1->3)-[D-Man-alpha-(1->2)-D-Man-alpha-(1->3)-[D-Man-alpha-(1->2)-D-Man-alpha-(1->6)]-D-Man-alpha-(1->6)]-D-Man-beta-(1->4)-D-GlcNAc-beta-(1->4)-D-GlcNAc-diphosphodolichol alpha-1,3-glucosyltransferase (No1), encoded by ALG6 [YOR002W].
- dolichyl phosphate [endoplasmic reticulum] + H+ [endoplasmic reticulum] + G10596 [endoplasmic reticulum] + 3.9179e-06 prot_P53868 [cytoplasm] => dolichyl D-mannosyl phosphate [endoplasmic reticulum] + G10595 [endoplasmic reticulum]. Alpha-1,2-mannosyltransferase ALG9 (EC 2.4.1.259) (EC 2.4.1.261) (Asparagine-linked glycosylation protein 9) (Dol-P-Man:Man(6)GlcNAc(2)-PP-Dol alpha-1,2-mannosyltransferase) (Dol-P-Man:Man(8)GlcNAc(2)-PP-Dol alpha-1,2-mannosyltransferase) (reversible) (No1), encoded by ALG9 [YNL219C].
- dolichyl D-mannosyl phosphate [endoplasmic reticulum] + G10595 [endoplasmic reticulum] + 3.9179e-06 prot_P53868 [cytoplasm] => dolichyl phosphate [endoplasmic reticulum] + H+ [endoplasmic reticulum] + G10596 [endoplasmic reticulum]. Alpha-1,2-mannosyltransferase ALG9 (EC 2.4.1.259) (EC 2.4.1.261) (Asparagine-linked glycosylation protein 9) (Dol-P-Man:Man(6)GlcNAc(2)-PP-Dol alpha-1,2-mannosyltransferase) (Dol-P-Man:Man(8)GlcNAc(2)-PP-Dol alpha-1,2-mannosyltransferase) (No1), encoded by ALG9 [YNL219C].
- dolichyl phosphate [endoplasmic reticulum] + G00007 [endoplasmic reticulum] + 3.9179e-06 prot_P53868 [cytoplasm] => dolichyl D-mannosyl phosphate [endoplasmic reticulum] + G10597 [endoplasmic reticulum]. Alpha-1,2-mannosyltransferase ALG9 (EC 2.4.1.259) (EC 2.4.1.261) (Asparagine-linked glycosylation protein 9) (Dol-P-Man:Man(6)GlcNAc(2)-PP-Dol alpha-1,2-mannosyltransferase) (Dol-P-Man:Man(8)GlcNAc(2)-PP-Dol alpha-1,2-mannosyltransferase) (reversible) (No1), encoded by ALG9 [YNL219C].
- dolichyl D-mannosyl phosphate [endoplasmic reticulum] + G10597 [endoplasmic reticulum] + 3.9179e-06 prot_P53868 [cytoplasm] => dolichyl phosphate [endoplasmic reticulum] + G00007 [endoplasmic reticulum]. Alpha-1,2-mannosyltransferase ALG9 (EC 2.4.1.259) (EC 2.4.1.261) (Asparagine-linked glycosylation protein 9) (Dol-P-Man:Man(6)GlcNAc(2)-PP-Dol alpha-1,2-mannosyltransferase) (Dol-P-Man:Man(8)GlcNAc(2)-PP-Dol alpha-1,2-mannosyltransferase) (No1), encoded by ALG9 [YNL219C].
- dolichyl phosphate [endoplasmic reticulum] + G10597 [endoplasmic reticulum] + 3.9179e-06 prot_P53730 [cytoplasm] => dolichyl D-mannosyl phosphate [endoplasmic reticulum] + G10596 [endoplasmic reticulum]. Dol-P-Man:Man(7)GlcNAc(2)-PP-Dol alpha-1,6-mannosyltransferase (EC 2.4.1.260) (Asparagine-linked glycosylation protein 12) (Dolichyl-P-Man:Man(7)GlcNAc(2)-PP-dolichyl-alpha-1,6-mannosyltransferase) (Extracellular mutant protein 39) (Mannosyltransferase ALG12) (reversible) (No1), encoded by ALG12 [YNR030W].
- dolichyl D-mannosyl phosphate [endoplasmic reticulum] + G10596 [endoplasmic reticulum] + 3.9179e-06 prot_P53730 [cytoplasm] => dolichyl phosphate [endoplasmic reticulum] + G10597 [endoplasmic reticulum]. Dol-P-Man:Man(7)GlcNAc(2)-PP-Dol alpha-1,6-mannosyltransferase (EC 2.4.1.260) (Asparagine-linked glycosylation protein 12) (Dolichyl-P-Man:Man(7)GlcNAc(2)-PP-dolichyl-alpha-1,6-mannosyltransferase) (Extracellular mutant protein 39) (Mannosyltransferase ALG12) (No1), encoded by ALG12 [YNR030W].
- dolichyl phosphate [endoplasmic reticulum] + H+ [endoplasmic reticulum] + G10598 [endoplasmic reticulum] + 3.9179e-06 prot_Q12001 [cytoplasm] => Dolichyl beta-D-glucosyl phosphate [endoplasmic reticulum] + G00007 [endoplasmic reticulum]. dolichyl beta-D-glucosyl phosphate:D-Man-alpha-(1->2)-D-Man-alpha-(1->2)-D-Man-alpha-(1->3)-[D-Man-alpha-(1->2)-D-Man-alpha-(1->3)-[D-Man-alpha-(1->2)-D-Man-alpha-(1->6)]-D-Man-alpha-(1->6)]-D-Man-beta-(1->4)-D-GlcNAc-beta-(1->4)-D-GlcNAc-diphosphodolichol alpha-1,3-glucosyltransferase (reversible) (No1), encoded by ALG6 [YOR002W].
- Dolichyl beta-D-glucosyl phosphate [endoplasmic reticulum] + G10598 [endoplasmic reticulum] + 3.9179e-06 prot_P40351 [cytoplasm] => dolichyl phosphate [endoplasmic reticulum] + H+ [endoplasmic reticulum] + G10599 [endoplasmic reticulum]. dolichyl beta-D-glucosyl phosphate:D-Glc-alpha-(1->3)-D-Man-alpha-(1->2)-D-Man-alpha-(1->2)-D-Man-alpha-(1->3)-[D-Man-alpha-(1->2)-D-Man-alpha-(1->3)-[D-Man-alpha-(1->2)-D-Man-alpha-(1->6)]-D-Man-alpha-(1->6)]-D-Man-beta-(1->4)-D-GlcNAc-beta-(1->4)-D-GlcNAc-diphosphodolichol alpha-1,3-glucosyltransferase (No1), encoded by ALG8 [YOR067C].
- dolichyl phosphate [endoplasmic reticulum] + H+ [endoplasmic reticulum] + G10599 [endoplasmic reticulum] + 3.9179e-06 prot_P40351 [cytoplasm] => Dolichyl beta-D-glucosyl phosphate [endoplasmic reticulum] + G10598 [endoplasmic reticulum]. dolichyl beta-D-glucosyl phosphate:D-Glc-alpha-(1->3)-D-Man-alpha-(1->2)-D-Man-alpha-(1->2)-D-Man-alpha-(1->3)-[D-Man-alpha-(1->2)-D-Man-alpha-(1->3)-[D-Man-alpha-(1->2)-D-Man-alpha-(1->6)]-D-Man-alpha-(1->6)]-D-Man-beta-(1->4)-D-GlcNAc-beta-(1->4)-D-GlcNAc-diphosphodolichol alpha-1,3-glucosyltransferase (reversible) (No1), encoded by ALG8 [YOR067C].
- UDP [endoplasmic reticulum] + Dolichyl beta-D-glucosyl phosphate [endoplasmic reticulum] + 0.00018519 prot_P40350 [cytoplasm] => dolichyl phosphate [endoplasmic reticulum] + UDP-D-glucose [endoplasmic reticulum]. UDPglucose:dolichyl-phosphate beta-D-glucosyltransferase (reversible) (No1), encoded by ALG5 [YPL227C].
- dolichyl phosphate [endoplasmic reticulum] + H+ [endoplasmic reticulum] + G00140 [endoplasmic reticulum] + 3.9179e-06 prot_Q04174 [cytoplasm] => dolichyl D-mannosyl phosphate [endoplasmic reticulum] + G00149 [endoplasmic reticulum]. GPI mannosyltransferase 4 (EC 2.4.1.-) (GPI mannosyltransferase IV) (GPI-MT-IV) (reversible) (No1), encoded by SMP3 [YOR149C].
- dolichyl D-mannosyl phosphate [endoplasmic reticulum] + G00149 [endoplasmic reticulum] + 3.9179e-06 prot_Q04174 [cytoplasm] => dolichyl phosphate [endoplasmic reticulum] + H+ [endoplasmic reticulum] + G00140 [endoplasmic reticulum]. GPI mannosyltransferase 4 (EC 2.4.1.-) (GPI mannosyltransferase IV) (GPI-MT-IV) (No1), encoded by SMP3 [YOR149C].
- D-glucose [endoplasmic reticulum] + G00011 [endoplasmic reticulum] + 2.0024e-06 prot_P38138 [cytoplasm] => H2O [endoplasmic reticulum] + G00010 [endoplasmic reticulum]. Glucosidase 2 subunit alpha (EC 3.2.1.84) (Alpha-glucosidase II subunit alpha) (Glucosidase II subunit alpha) (Reversal of TOR2 lethality protein 2) (reversible) (No1), encoded by ROT2 [YBR229C].
- H2O [endoplasmic reticulum] + G00010 [endoplasmic reticulum] + 2.0024e-06 prot_P38138 [cytoplasm] => D-glucose [endoplasmic reticulum] + G00011 [endoplasmic reticulum]. Glucosidase 2 subunit alpha (EC 3.2.1.84) (Alpha-glucosidase II subunit alpha) (Glucosidase II subunit alpha) (Reversal of TOR2 lethality protein 2) (No1), encoded by ROT2 [YBR229C].
- 4 H2O + G00011 => pmet_r_4271 in the endoplasmic reticulum. Endoplasmic reticulum mannosyl-oligosaccharide 1,2-alpha-mannosidase (EC 3.2.1.113) (ER alpha-1,2-mannosidase) (Man(9)-alpha-mannosidase) (arm), encoded by MNS1 [YJR131W] or MNL2 [YLR057W].
- pmet_r_4271 [endoplasmic reticulum] + 3.2641e-05 prot_P32906 [cytoplasm] => G00012 [endoplasmic reticulum] + 4 D-mannose [endoplasmic reticulum]. Endoplasmic reticulum mannosyl-oligosaccharide 1,2-alpha-mannosidase (EC 3.2.1.113) (ER alpha-1,2-mannosidase) (Man(9)-alpha-mannosidase) (No1), encoded by MNS1 [YJR131W].
- G00012 + 4 D-mannose => pmet_r_4271_REV in the endoplasmic reticulum. Endoplasmic reticulum mannosyl-oligosaccharide 1,2-alpha-mannosidase (EC 3.2.1.113) (ER alpha-1,2-mannosidase) (Man(9)-alpha-mannosidase) (reversible) (arm), encoded by MNS1 [YJR131W] or MNL2 [YLR057W].
- 3.2641e-05 prot_P32906 [cytoplasm] + pmet_r_4271_REV [endoplasmic reticulum] => 4 H2O [endoplasmic reticulum] + G00011 [endoplasmic reticulum]. Endoplasmic reticulum mannosyl-oligosaccharide 1,2-alpha-mannosidase (EC 3.2.1.113) (ER alpha-1,2-mannosidase) (Man(9)-alpha-mannosidase) (reversible) (No1), encoded by MNS1 [YJR131W].
- H2O + G00011 => pmet_r_4272 in the endoplasmic reticulum. alpha 1,2-mannosyloligosaccharide alpha-D-mannohydrolase (arm), encoded by MNS1 [YJR131W] or MNL2 [YLR057W].
- 3.2641e-05 prot_P32906 [cytoplasm] + pmet_r_4272 [endoplasmic reticulum] => G10694 [endoplasmic reticulum] + D-mannose [endoplasmic reticulum]. alpha 1,2-mannosyloligosaccharide alpha-D-mannohydrolase (No1), encoded by MNS1 [YJR131W].
- GDP-alpha-D-mannose [endoplasmic reticulum] + G10694 [endoplasmic reticulum] + 3.9179e-06 prot_P31755 [cytoplasm] => H+ [endoplasmic reticulum] + GDP [endoplasmic reticulum] + G01813 [endoplasmic reticulum]. Initiation-specific alpha-1,6-mannosyltransferase (EC 2.4.1.232) (Outer chain elongation protein 1) (No1), encoded by OCH1 [YGL038C].
- H+ [endoplasmic reticulum] + GDP [endoplasmic reticulum] + G01813 [endoplasmic reticulum] + 0.0001634 prot_P31755 [cytoplasm] => GDP-alpha-D-mannose [endoplasmic reticulum] + G10694 [endoplasmic reticulum]. Initiation-specific alpha-1,6-mannosyltransferase (EC 2.4.1.232) (Outer chain elongation protein 1) (reversible) (No1), encoded by OCH1 [YGL038C].
- GDP-alpha-D-mannose [endoplasmic reticulum] + G00003 [endoplasmic reticulum] + 3.9179e-06 prot_P43636 [cytoplasm] => H+ [endoplasmic reticulum] + GDP [endoplasmic reticulum] + G00004 [endoplasmic reticulum]. Alpha-1,3/1,6-mannosyltransferase ALG2 (EC 2.4.1.132) (EC 2.4.1.257) (Asparagine-linked glycosylation protein 2) (GDP-Man:Man(1)GlcNAc(2)-PP-Dol alpha-1,3-mannosyltransferase) (GDP-Man:Man(1)GlcNAc(2)-PP-dolichol mannosyltransferase) (GDP-Man:Man(2)GlcNAc(2)-PP-Dol alpha-1,6-mannosyltransferase) (No1), encoded by ALG2 [YGL065C].
- GDP-alpha-D-mannose [endoplasmic reticulum] + G00004 [endoplasmic reticulum] + 3.9179e-06 prot_P43636 [cytoplasm] => H+ [endoplasmic reticulum] + GDP [endoplasmic reticulum] + G00005 [endoplasmic reticulum]. GDP-D-mannose:D-Man-alpha-(1->3)-D-Man-beta-(1->4)-D-GlcNAc-beta-(1->4)-D-GlcNAc-diphosphodolichol alpha-6-mannosyltransferase (No1), encoded by ALG2 [YGL065C].
- 2 GDP-alpha-D-mannose [endoplasmic reticulum] + G00005 [endoplasmic reticulum] + 3.9179e-06 prot_P53954 [cytoplasm] => 2 H+ [endoplasmic reticulum] + 2 GDP [endoplasmic reticulum] + G10526 [endoplasmic reticulum]. GDP-mannose:glycolipid 1,2-alpha-D-mannosyltransferase (No1), encoded by ALG11 [YNL048W].
- 2 GDP-alpha-D-mannose [endoplasmic reticulum] + G10526 [endoplasmic reticulum] + 3.9179e-06 prot_P53954 [cytoplasm] => 2 H+ [endoplasmic reticulum] + 2 GDP [endoplasmic reticulum] + G00006 [endoplasmic reticulum]. GDP-mannose:glycolipid 1,2-alpha-D-mannosyltransferase (No1), encoded by ALG11 [YNL048W].
- 2 H+ [endoplasmic reticulum] + 2 GDP [endoplasmic reticulum] + G00006 [endoplasmic reticulum] + 0.0003268 prot_P53954 [cytoplasm] => 2 GDP-alpha-D-mannose [endoplasmic reticulum] + G10526 [endoplasmic reticulum]. GDP-mannose:glycolipid 1,2-alpha-D-mannosyltransferase (reversible) (No1), encoded by ALG11 [YNL048W].
- 2 H+ [endoplasmic reticulum] + 2 GDP [endoplasmic reticulum] + G10526 [endoplasmic reticulum] + 0.0003268 prot_P53954 [cytoplasm] => 2 GDP-alpha-D-mannose [endoplasmic reticulum] + G00005 [endoplasmic reticulum]. GDP-mannose:glycolipid 1,2-alpha-D-mannosyltransferase (reversible) (No1), encoded by ALG11 [YNL048W].
- H+ [endoplasmic reticulum] + GDP [endoplasmic reticulum] + G00005 [endoplasmic reticulum] + 0.0001634 prot_P43636 [cytoplasm] => GDP-alpha-D-mannose [endoplasmic reticulum] + G00004 [endoplasmic reticulum]. GDP-D-mannose:D-Man-alpha-(1->3)-D-Man-beta-(1->4)-D-GlcNAc-beta-(1->4)-D-GlcNAc-diphosphodolichol alpha-6-mannosyltransferase (reversible) (No1), encoded by ALG2 [YGL065C].
- H+ [endoplasmic reticulum] + GDP [endoplasmic reticulum] + G00004 [endoplasmic reticulum] + 0.0001634 prot_P43636 [cytoplasm] => GDP-alpha-D-mannose [endoplasmic reticulum] + G00003 [endoplasmic reticulum]. Alpha-1,3/1,6-mannosyltransferase ALG2 (EC 2.4.1.132) (EC 2.4.1.257) (Asparagine-linked glycosylation protein 2) (GDP-Man:Man(1)GlcNAc(2)-PP-Dol alpha-1,3-mannosyltransferase) (GDP-Man:Man(1)GlcNAc(2)-PP-dolichol mannosyltransferase) (GDP-Man:Man(2)GlcNAc(2)-PP-Dol alpha-1,6-mannosyltransferase) (reversible) (No1), encoded by ALG2 [YGL065C].
- G10694 + D-mannose => pmet_r_4272_REV in the endoplasmic reticulum. alpha 1,2-mannosyloligosaccharide alpha-D-mannohydrolase (reversible) (arm), encoded by MNS1 [YJR131W] or MNL2 [YLR057W].
- 3.2641e-05 prot_P32906 [cytoplasm] + pmet_r_4272_REV [endoplasmic reticulum] => H2O [endoplasmic reticulum] + G00011 [endoplasmic reticulum]. alpha 1,2-mannosyloligosaccharide alpha-D-mannohydrolase (reversible) (No1), encoded by MNS1 [YJR131W].
- 8.0985e-08 prot_Q12205 [cytoplasm] + pmet_r_4272_REV [endoplasmic reticulum] => H2O [endoplasmic reticulum] + G00011 [endoplasmic reticulum]. alpha 1,2-mannosyloligosaccharide alpha-D-mannohydrolase (reversible) (No2), encoded by MNL2 [YLR057W].
- 8.0985e-08 prot_Q12205 [cytoplasm] + pmet_r_4272 [endoplasmic reticulum] => G10694 [endoplasmic reticulum] + D-mannose [endoplasmic reticulum]. alpha 1,2-mannosyloligosaccharide alpha-D-mannohydrolase (No2), encoded by MNL2 [YLR057W].
- 8.0985e-08 prot_Q12205 [cytoplasm] + pmet_r_4271_REV [endoplasmic reticulum] => 4 H2O [endoplasmic reticulum] + G00011 [endoplasmic reticulum]. Endoplasmic reticulum mannosyl-oligosaccharide 1,2-alpha-mannosidase (EC 3.2.1.113) (ER alpha-1,2-mannosidase) (Man(9)-alpha-mannosidase) (reversible) (No2), encoded by MNL2 [YLR057W].
- pmet_r_4271 [endoplasmic reticulum] + 8.0985e-08 prot_Q12205 [cytoplasm] => G00012 [endoplasmic reticulum] + 4 D-mannose [endoplasmic reticulum]. Endoplasmic reticulum mannosyl-oligosaccharide 1,2-alpha-mannosidase (EC 3.2.1.113) (ER alpha-1,2-mannosidase) (Man(9)-alpha-mannosidase) (No2), encoded by MNL2 [YLR057W].
- => prot_P53090 in the cytoplasm. prot_P53090_exchange, encoded by ARO8 [YGL202W].
- => prot_P53095 in the cytoplasm. prot_P53095_exchange, encoded by DSD1 [YGL196W].
- => prot_P53101 in the cytoplasm. prot_P53101_exchange, encoded by STR3 [YGL184C].
- => prot_P53128 in the cytoplasm. prot_P53128_exchange, encoded by MET13 [YGL125W].
- => prot_P53164 in the cytoplasm. prot_P53164_exchange, encoded by NPY1 [YGL067W].
- => prot_P53184 in the cytoplasm. prot_P53184_exchange, encoded by PNC1 [YGL037C].
- => prot_P53199 in the cytoplasm. prot_P53199_exchange, encoded by ERG26 [YGL001C].
- => prot_P53206 in the cytoplasm. prot_P53206_exchange, encoded by MCY1 [YGR012W].
- O-acetyl-L-serine [mitochondrion] + hydrogen sulfide [mitochondrion] + 1.1973e-06 prot_P53206 [cytoplasm] => acetate [mitochondrion] + L-cysteine [mitochondrion]. O3-acetyl-L-serine:hydrogen-sulfide 2-amino-2-carboxyethyltransferase; O3-acetyl-L-serine acetate-lyase (adding hydrogen sulfide) (No1), encoded by MCY1 [YGR012W].
- acetate [mitochondrion] + L-cysteine [mitochondrion] + 3.3069e-06 prot_P53206 [cytoplasm] => O-acetyl-L-serine [mitochondrion] + hydrogen sulfide [mitochondrion]. O3-acetyl-L-serine:hydrogen-sulfide 2-amino-2-carboxyethyltransferase; O3-acetyl-L-serine acetate-lyase (adding hydrogen sulfide) (reversible) (No1), encoded by MCY1 [YGR012W].
- (sulfur carrier)-H [mitochondrion] + L-cysteine [mitochondrion] + 0.00031928 prot_P25374 [cytoplasm] => L-alanine [mitochondrion] + (sulfur carrier)-SH [mitochondrion]. L-cysteine:sulfur-acceptor sulfurtransferase (No1), encoded by NFS1 [YCL017C].
- L-alanine [mitochondrion] => L-alanine [cytoplasm]. L-alanine transport, no gene assigned.
- L-alanine [mitochondrion] + (sulfur carrier)-SH [mitochondrion] + 2.0261e-06 prot_P25374 [cytoplasm] => (sulfur carrier)-H [mitochondrion] + L-cysteine [mitochondrion]. L-cysteine:sulfur-acceptor sulfurtransferase (reversible) (No1), encoded by NFS1 [YCL017C].
- => prot_P53228 in the cytoplasm. prot_P53228_exchange, encoded by NQM1 [YGR043C].
- => prot_P53239 in the cytoplasm. prot_P53239_exchange, encoded by COX18 [YGR062C].
- => prot_P53312 in the cytoplasm. prot_P53312_exchange, encoded by LSC2 [YGR244C].
- => prot_P53315 in the cytoplasm. prot_P53315_exchange, encoded by SOL4 [YGR248W].
- => prot_P53319 in the cytoplasm. prot_P53319_exchange, encoded by GND2 [YGR256W].
- => prot_P53332 in the cytoplasm. prot_P53332_exchange, encoded by CAB4 [YGR277C].
- => prot_P53598 in the cytoplasm. prot_P53598_exchange, encoded by LSC1 [YOR142W].
- => prot_P53615 in the cytoplasm. prot_P53615_exchange, encoded by NCE103 [YNL036W].
- CO2 + H2O + 2.9551e-10 prot_P53615 => bicarbonate + H+ in the cytoplasm. bicarbonate formation (No1), encoded by NCE103 [YNL036W].
- => prot_P53629 in the cytoplasm. prot_P53629_exchange, encoded by ARE2 [YNR019W].
- => prot_P53839 in the cytoplasm. prot_P53839_exchange, encoded by GOR1 [YNL274C].
- => prot_P53852 in the cytoplasm. prot_P53852_exchange, encoded by CRS1 [YNL247W].
- => prot_P53868 in the cytoplasm. prot_P53868_exchange, encoded by ALG9 [YNL219C].
- => prot_P53982 in the cytoplasm. prot_P53982_exchange, encoded by IDP3 [YNL009W].
- => prot_P54113 in the cytoplasm. prot_P54113_exchange, encoded by ADE16 [YLR028C].
- => prot_P54115 in the cytoplasm. prot_P54115_exchange, encoded by ALD6 [YPL061W].
- => prot_P54783 in the cytoplasm. prot_P54783_exchange, encoded by ALO1 [YML086C].
- => prot_P54838 in the cytoplasm. prot_P54838_exchange, encoded by DAK1 [YML070W].
- => prot_P54839 in the cytoplasm. prot_P54839_exchange, encoded by ERG13 [YML126C].
- => prot_P54861 in the cytoplasm. prot_P54861_exchange, encoded by DNM1 [YLL001W].
- => prot_P54885 in the cytoplasm. prot_P54885_exchange, encoded by PRO2 [YOR323C].
- => prot_P61829 in the cytoplasm. prot_P61829_exchange, encoded by OLI1 [Q0130].
- => prot_P80210 in the cytoplasm. prot_P80210_exchange, encoded by ADE12 [YNL220W].
- => prot_P81449 in the cytoplasm. prot_P81449_exchange, encoded by TIM11 [YDR322C-A].
- => prot_P81450 in the cytoplasm. prot_P81450_exchange, encoded by ATP18 [YML081C-A].
- => prot_P81451 in the cytoplasm. prot_P81451_exchange, encoded by ATP19 [YOL077W-A].
- => prot_Q00055 in the cytoplasm. prot_Q00055_exchange, encoded by GPD1 [YDL022W].
- => prot_Q00711 in the cytoplasm. prot_Q00711_exchange, encoded by SDH1 [YKL148C].
- => prot_Q00764 in the cytoplasm. prot_Q00764_exchange, encoded by TPS1 [YBR126C].
- => prot_Q00955 in the cytoplasm. prot_Q00955_exchange, encoded by ACC1 [YNR016C].
- => prot_Q01217 in the cytoplasm. prot_Q01217_exchange, encoded by ARG56 [YER069W].
- => prot_Q01519 in the cytoplasm. prot_Q01519_exchange, encoded by COX12 [YLR038C].
- => prot_Q01574 in the cytoplasm. prot_Q01574_exchange, encoded by ACS1 [YAL054C].
- => prot_Q01662 in the cytoplasm. prot_Q01662_exchange, encoded by MAP1 [YLR244C].
- => prot_Q01976 in the cytoplasm. prot_Q01976_exchange, encoded by YSA1 [YBR111C].
- H2O + ADP-ribose + 7.9365e-06 prot_Q01976 => AMP + 2 H+ + D-ribofuranose 5-phosphate in the cytoplasm. ADP-ribose pyrophosphatase (EC 3.6.1.13) (ADP-ribose diphosphatase) (ADP-ribose phosphohydrolase) (Adenosine diphosphoribose pyrophosphatase) (ADPR-PPase) (No1), encoded by YSA1 [YBR111C].
- AMP + 2 H+ + D-ribofuranose 5-phosphate + 3.5073e-05 prot_Q01976 => H2O + ADP-ribose in the cytoplasm. ADP-ribose pyrophosphatase (EC 3.6.1.13) (ADP-ribose diphosphatase) (ADP-ribose phosphohydrolase) (Adenosine diphosphoribose pyrophosphatase) (ADPR-PPase) (reversible) (No1), encoded by YSA1 [YBR111C].
- phosphate + ADP-ribose => pmet_r_4157_REV in the cytoplasm. ADP-ribose 1''-phosphate phosphatase (EC 3.1.3.84) (EC 3.2.2.-) ([Protein ADP-ribosylglutamate] hydrolase) (reversible) (arm), encoded by POA1 [YBR022W] or PDL32 [YMR087W].
- 1.1871e-05 prot_P38218 + pmet_r_4157_REV => H2O + ADP-D-ribose 1''-phosphate in the cytoplasm. ADP-ribose 1''-phosphate phosphatase (EC 3.1.3.84) (EC 3.2.2.-) ([Protein ADP-ribosylglutamate] hydrolase) (reversible) (No1), encoded by POA1 [YBR022W].
- H2O + ADP-D-ribose 1''-phosphate => pmet_r_4157 in the cytoplasm. ADP-ribose 1''-phosphate phosphatase (EC 3.1.3.84) (EC 3.2.2.-) ([Protein ADP-ribosylglutamate] hydrolase) (arm), encoded by POA1 [YBR022W] or PDL32 [YMR087W].
- pmet_r_4157 + 1.1871e-05 prot_P38218 => phosphate + ADP-ribose in the cytoplasm. ADP-ribose 1''-phosphate phosphatase (EC 3.1.3.84) (EC 3.2.2.-) ([Protein ADP-ribosylglutamate] hydrolase) (No1), encoded by POA1 [YBR022W].
- pmet_r_4157 + 0.0099206 prot_Q04299 => phosphate + ADP-ribose in the cytoplasm. ADP-ribose 1''-phosphate phosphatase (EC 3.1.3.84) (EC 3.2.2.-) ([Protein ADP-ribosylglutamate] hydrolase) (No2), encoded by PDL32 [YMR087W].
- 0.0099206 prot_Q04299 + pmet_r_4157_REV => H2O + ADP-D-ribose 1''-phosphate in the cytoplasm. ADP-ribose 1''-phosphate phosphatase (EC 3.1.3.84) (EC 3.2.2.-) ([Protein ADP-ribosylglutamate] hydrolase) (reversible) (No2), encoded by PDL32 [YMR087W].
- => prot_Q02046 in the cytoplasm. prot_Q02046_exchange, encoded by MTD1 [YKR080W].
- => prot_Q02196 in the cytoplasm. prot_Q02196_exchange, encoded by MET14 [YKL001C].
- => prot_Q02207 in the cytoplasm. prot_Q02207_exchange, encoded by FOX2 [YKR009C].
- (S)-3-hydroxytetradecanoyl-CoA [peroxisome] + NAD [peroxisome] + 7.1592e-07 prot_Q02207 [cytoplasm] => 3-oxotetradecanoyl-CoA [peroxisome] + H+ [peroxisome] + NADH [peroxisome]. 3-hydroxyacyl-CoA dehydrogenase (3-oxotetradecanoyl-CoA) (No1), encoded by FOX2 [YKR009C].
- H2O [peroxisome] + trans-dec-2-enoyl-CoA [peroxisome] + 7.1592e-07 prot_Q02207 [cytoplasm] => (R)-3-hydroxydecanoyl-CoA [peroxisome]. 2-enoyl-CoA hydratase (3-hydroxydecanoyl-CoA) (No1), encoded by FOX2 [YKR009C].
- (R)-3-hydroxydecanoyl-CoA [peroxisome] + NAD [peroxisome] + 7.1592e-07 prot_Q02207 [cytoplasm] => 3-oxodecanoyl-CoA [peroxisome] + H+ [peroxisome] + NADH [peroxisome]. 3-hydroxyacyl-CoA dehydrogenase (3-oxodecanoyl-CoA) (No1), encoded by FOX2 [YKR009C].
- H2O [peroxisome] + trans-dodec-2-enoyl-CoA [peroxisome] + 7.1592e-07 prot_Q02207 [cytoplasm] => (R)-3-hydroxylauroyl-CoA [peroxisome]. 2-enoyl-CoA hydratase (3-hydroxydodecanoyl-CoA) (No1), encoded by FOX2 [YKR009C].
- (R)-3-hydroxylauroyl-CoA [peroxisome] + NAD [peroxisome] + 7.1592e-07 prot_Q02207 [cytoplasm] => 3-oxolauroyl-CoA [peroxisome] + H+ [peroxisome] + NADH [peroxisome]. 3-hydroxyacyl-CoA dehydrogenase (3-oxododecanoyl-CoA) (No1), encoded by FOX2 [YKR009C].
- H2O [peroxisome] + trans-tetradec-2-enoyl-CoA [peroxisome] + 7.1592e-07 prot_Q02207 [cytoplasm] => (S)-3-hydroxytetradecanoyl-CoA [peroxisome]. 2-enoyl-CoA hydratase (3-hydroxytetradecanoyl-CoA) (No1), encoded by FOX2 [YKR009C].
- H2O [peroxisome] + hexadec-2-enoyl-CoA [peroxisome] + 7.1592e-07 prot_Q02207 [cytoplasm] => (S)-3-hydroxypalmitoyl-CoA [peroxisome]. 2-enoyl-CoA hydratase (3-hydroxyhexadecanoyl-CoA) (No1), encoded by FOX2 [YKR009C].
- (S)-3-hydroxypalmitoyl-CoA [peroxisome] + NAD [peroxisome] + 7.1592e-07 prot_Q02207 [cytoplasm] => 3-oxopalmitoyl-CoA [peroxisome] + H+ [peroxisome] + NADH [peroxisome]. 3-hydroxyacyl-CoA dehydrogenase (3-oxohexadecanoyl-CoA) (No1), encoded by FOX2 [YKR009C].
- H2O [peroxisome] + trans-octadec-2-enoyl-CoA [peroxisome] + 7.1592e-07 prot_Q02207 [cytoplasm] => 3-hydroxyoctadecanoyl-CoA [peroxisome]. 2-enoyl-CoA hydratase (3-hydroxyoctadecanoyl-CoA) (No1), encoded by FOX2 [YKR009C].
- 3-hydroxyoctadecanoyl-CoA [peroxisome] + NAD [peroxisome] + 7.1592e-07 prot_Q02207 [cytoplasm] => 3-oxooctadecanoyl-CoA [peroxisome] + H+ [peroxisome] + NADH [peroxisome]. 3-hydroxyacyl-CoA dehydrogenase (3-oxooctadecanoyl-CoA) (No1), encoded by FOX2 [YKR009C].
- H2O [peroxisome] + trans-hexacos-2-enoyl-CoA [peroxisome] + 7.1592e-07 prot_Q02207 [cytoplasm] => (S)-3-hydroxyhexacosanoyl-CoA [peroxisome]. 2-enoyl-CoA hydratase (3-hydroxyhexacosanoyl-CoA) (No1), encoded by FOX2 [YKR009C].
- (S)-3-hydroxyhexacosanoyl-CoA [peroxisome] + NAD [peroxisome] + 7.1592e-07 prot_Q02207 [cytoplasm] => 3-oxohexacosanoyl-CoA [peroxisome] + H+ [peroxisome] + NADH [peroxisome]. 3-hydroxyacyl-CoA dehydrogenase (3-oxohexacosanoyl-CoA) (No1), encoded by FOX2 [YKR009C].
- H2O [peroxisome] + but-2-enoyl-CoA [peroxisome] + 7.1592e-07 prot_Q02207 [cytoplasm] => (R)-3-hydroxybutanoyl-CoA [peroxisome]. 2-enoyl-CoA hydratase (3-hydroxybutanoyl-CoA) (No1), encoded by FOX2 [YKR009C].
- NAD [peroxisome] + (R)-3-hydroxybutanoyl-CoA [peroxisome] + 7.1592e-07 prot_Q02207 [cytoplasm] => H+ [peroxisome] + NADH [peroxisome] + acetoacetyl-CoA [peroxisome]. 3-hydroxyacyl-CoA dehydrogenase (3-oxobutanoyl-CoA) (No1), encoded by FOX2 [YKR009C].
- H2O [peroxisome] + trans-hex-2-enoyl-CoA [peroxisome] + 7.1592e-07 prot_Q02207 [cytoplasm] => (R)-3-hydroxyhexanoyl-CoA [peroxisome]. 2-enoyl-CoA hydratase (3-hydroxyhexanoyl-CoA) (No1), encoded by FOX2 [YKR009C].
- NAD [peroxisome] + (R)-3-hydroxyhexanoyl-CoA [peroxisome] + 7.1592e-07 prot_Q02207 [cytoplasm] => H+ [peroxisome] + NADH [peroxisome] + 3-oxohexanoyl-CoA [peroxisome]. 3-hydroxyacyl-CoA dehydrogenase (3-oxohexanoyl-CoA) (No1), encoded by FOX2 [YKR009C].
- H2O [peroxisome] + trans-oct-2-enoyl-CoA [peroxisome] + 7.1592e-07 prot_Q02207 [cytoplasm] => (R)-3-hydroxyoctanoyl-CoA [peroxisome]. 2-enoyl-CoA hydratase (3-hydroxyoctanoyl-CoA) (No1), encoded by FOX2 [YKR009C].
- NAD [peroxisome] + (R)-3-hydroxyoctanoyl-CoA [peroxisome] + 7.1592e-07 prot_Q02207 [cytoplasm] => H+ [peroxisome] + NADH [peroxisome] + 3-oxooctanoyl-CoA [peroxisome]. 3-hydroxyacyl-CoA dehydrogenase (3-oxooctanoyl-CoA) (No1), encoded by FOX2 [YKR009C].
- H2O [peroxisome] + trans-icos-2-enoyl-CoA [peroxisome] + 7.1592e-07 prot_Q02207 [cytoplasm] => (R)-3-hydroxyicosanoyl-CoA [peroxisome]. 2-enoyl-CoA hydratase (3-hydroxyicosanoyl-CoA) (No1), encoded by FOX2 [YKR009C].
- NAD [peroxisome] + (R)-3-hydroxyicosanoyl-CoA [peroxisome] + 7.1592e-07 prot_Q02207 [cytoplasm] => H+ [peroxisome] + NADH [peroxisome] + 3-oxoicosanoyl-CoA [peroxisome]. 3-hydroxyacyl-CoA dehydrogenase (3-oxoicosanoyl-CoA) (No1), encoded by FOX2 [YKR009C].
- H2O [peroxisome] + trans-docos-2-enoyl-CoA [peroxisome] + 7.1592e-07 prot_Q02207 [cytoplasm] => (R)-3-hydroxydocosanoyl-CoA [peroxisome]. 2-enoyl-CoA hydratase (3-hydroxydocosanoyl-CoA) (No1), encoded by FOX2 [YKR009C].
- NAD [peroxisome] + (R)-3-hydroxydocosanoyl-CoA [peroxisome] + 7.1592e-07 prot_Q02207 [cytoplasm] => H+ [peroxisome] + NADH [peroxisome] + 3-oxodocosanoyl-CoA [peroxisome]. 3-hydroxyacyl-CoA dehydrogenase (3-oxodocosanoyl-CoA) (No1), encoded by FOX2 [YKR009C].
- H2O [peroxisome] + trans-tetracos-2-enoyl-CoA [peroxisome] + 7.1592e-07 prot_Q02207 [cytoplasm] => (R)-3-hydroxytetracosanoyl-CoA [peroxisome]. 2-enoyl-CoA hydratase (3-hydroxytetracosanoyl-CoA) (No1), encoded by FOX2 [YKR009C].
- NAD [peroxisome] + (R)-3-hydroxytetracosanoyl-CoA [peroxisome] + 7.1592e-07 prot_Q02207 [cytoplasm] => H+ [peroxisome] + NADH [peroxisome] + 3-oxotetracosanoyl-CoA [peroxisome]. 3-hydroxyacyl-CoA dehydrogenase (3-oxotetracosanoyl-CoA) (No1), encoded by FOX2 [YKR009C].
- H2O [peroxisome] + trans-2,cis-9-hexadecadienoyl-CoA [peroxisome] + 7.1592e-07 prot_Q02207 [cytoplasm] => (R)-3-hydroxy-cis-hexadec-9-enoyl-CoA [peroxisome]. 2-enoyl-CoA hydratase (3-hydroxy-cis-hexadec-9-enoyl-CoA) (No1), encoded by FOX2 [YKR009C].
- NAD [peroxisome] + (R)-3-hydroxy-cis-hexadec-9-enoyl-CoA [peroxisome] + 7.1592e-07 prot_Q02207 [cytoplasm] => H+ [peroxisome] + NADH [peroxisome] + 3-oxo-cis-hexadec-9-enoyl-CoA [peroxisome]. 3-hydroxyacyl-CoA dehydrogenase (3-oxo-cis-hexadec-9-enoyl-CoA) (No1), encoded by FOX2 [YKR009C].
- H2O [peroxisome] + trans-2,cis-7-tetradecadienoyl-CoA [peroxisome] + 7.1592e-07 prot_Q02207 [cytoplasm] => (R)-3-hydroxy-cis-tetradec-7-enoyl-CoA [peroxisome]. 2-enoyl-CoA hydratase (3-hydroxy-cis-tetradec-7-enoyl-CoA) (No1), encoded by FOX2 [YKR009C].
- NAD [peroxisome] + (R)-3-hydroxy-cis-tetradec-7-enoyl-CoA [peroxisome] + 7.1592e-07 prot_Q02207 [cytoplasm] => H+ [peroxisome] + NADH [peroxisome] + 3-oxo-cis-tetradec-7-enoyl-CoA [peroxisome]. 3-hydroxyacyl-CoA dehydrogenase (3-oxo-cis-tetradec-7-enoyl-CoA) (No1), encoded by FOX2 [YKR009C].
- H2O [peroxisome] + trans-2,cis-5-dodecadienoyl-CoA [peroxisome] + 7.1592e-07 prot_Q02207 [cytoplasm] => (R)-3-hydroxy-cis-dodec-5-enoyl-CoA [peroxisome]. 2-enoyl-CoA hydratase (3-hydroxy-cis-dodec-5-enoyl-CoA) (No1), encoded by FOX2 [YKR009C].
- NAD [peroxisome] + (R)-3-hydroxy-cis-dodec-5-enoyl-CoA [peroxisome] + 7.1592e-07 prot_Q02207 [cytoplasm] => H+ [peroxisome] + NADH [peroxisome] + 3-oxo-cis-dodec-5-enoyl-CoA [peroxisome]. 3-hydroxyacyl-CoA dehydrogenase (3-oxo-cis-dodec-5-enoyl-CoA) (No1), encoded by FOX2 [YKR009C].
- H2O [peroxisome] + trans-2,cis-9-octadecadienoyl-CoA [peroxisome] + 7.1592e-07 prot_Q02207 [cytoplasm] => (R)-3-hydroxy-cis-octadec-9-enoyl-CoA [peroxisome]. 2-enoyl-CoA hydratase (3-hydroxy-cis-octadec-9-enoyl-CoA) (No1), encoded by FOX2 [YKR009C].
- NAD [peroxisome] + (R)-3-hydroxy-cis-octadec-9-enoyl-CoA [peroxisome] + 7.1592e-07 prot_Q02207 [cytoplasm] => H+ [peroxisome] + NADH [peroxisome] + 3-oxo-cis-octadec-9-enoyl-CoA [peroxisome]. 3-hydroxyacyl-CoA dehydrogenase (3-oxo-cis-octadec-9-enoyl-CoA) (No1), encoded by FOX2 [YKR009C].
- H2O [peroxisome] + trans-2,cis-7-hexadecadienoyl-CoA [peroxisome] + 7.1592e-07 prot_Q02207 [cytoplasm] => (R)-3-hydroxy-cis-hexadec-7-enoyl-CoA [peroxisome]. 2-enoyl-CoA hydratase (3-hydroxy-cis-hexadec-7-enoyl-CoA) (No1), encoded by FOX2 [YKR009C].
- NAD [peroxisome] + (R)-3-hydroxy-cis-hexadec-7-enoyl-CoA [peroxisome] + 7.1592e-07 prot_Q02207 [cytoplasm] => H+ [peroxisome] + NADH [peroxisome] + 3-oxo-cis-hexadec-7-enoyl-CoA [peroxisome]. 3-hydroxyacyl-CoA dehydrogenase (3-oxo-cis-hexadec-7-enoyl-CoA) (No1), encoded by FOX2 [YKR009C].
- H2O [peroxisome] + trans-2,cis-5-tetradecadienoyl-CoA [peroxisome] + 7.1592e-07 prot_Q02207 [cytoplasm] => (R)-3-hydroxy-cis-tetradec-5-enoyl-CoA [peroxisome]. 2-enoyl-CoA hydratase (3-hydroxy-cis-tetradec-5-enoyl-CoA) (No1), encoded by FOX2 [YKR009C].
- NAD [peroxisome] + (R)-3-hydroxy-cis-tetradec-5-enoyl-CoA [peroxisome] + 7.1592e-07 prot_Q02207 [cytoplasm] => H+ [peroxisome] + NADH [peroxisome] + 3-oxo-cis-tetradec-5-enoyl-CoA [peroxisome]. 3-hydroxyacyl-CoA dehydrogenase (3-oxo-cis-tetradec-5-enoyl-CoA) (No1), encoded by FOX2 [YKR009C].
- => prot_Q02979 in the cytoplasm. prot_Q02979_exchange, encoded by GDE1 [YPL110C].
- => prot_Q03161 in the cytoplasm. prot_Q03161_exchange, encoded by YMR099C.
- alpha-D-Glucose 6-phosphate + 1.4245e-07 prot_Q03161 => beta-D-Glucose 6-phosphate in the cytoplasm. alpha-D-Glucose 6-phosphate ketol-isomerase (No1), encoded by YMR099C.
- beta-D-Glucose 6-phosphate + 6.2282e-07 prot_Q03161 => alpha-D-Glucose 6-phosphate in the cytoplasm. alpha-D-Glucose 6-phosphate ketol-isomerase (reversible) (No1), encoded by YMR099C.
- => prot_Q03835 in the cytoplasm. prot_Q03835_exchange, encoded by GRX3 [YDR098C].
- => prot_Q04178 in the cytoplasm. prot_Q04178_exchange, encoded by HPT1 [YDR399W].
- => prot_Q04212 in the cytoplasm. prot_Q04212_exchange, encoded by ARA2 [YMR041C].
- D-arabinose + NAD + 2.23e-06 prot_Q04212 => D-arabinono-1,4-lactone + H+ + NADH in the cytoplasm. D-arabinose 1-dehydrogenase (NAD) (No1), encoded by ARA2 [YMR041C].
- => prot_Q04409 in the cytoplasm. prot_Q04409_exchange, encoded by EMI2 [YDR516C].
- ATP + D-glucose + 1.8618e-07 prot_Q04409 => ADP + D-glucose 6-phosphate in the cytoplasm. ATP:D-glucose 6-phosphotransferase (No1), encoded by EMI2 [YDR516C].
- D-glucose 6-phosphate [cytoplasm] => D-glucose 6-phosphate [extracellular]. D-glucose 6-phosphate transport (reversible), no gene assigned.
- D-glucose 6-phosphate [extracellular] => D-glucose 6-phosphate [cytoplasm]. D-glucose 6-phosphate transport, no gene assigned.
- => prot_Q04430 in the cytoplasm. prot_Q04430_exchange, encoded by CAB1 [YDR531W].
- => prot_Q04458 in the cytoplasm. prot_Q04458_exchange, encoded by HFD1 [YMR110C].
- D-glyceraldehyde + H2O + NAD + 4.1152e-06 prot_Q04458 => 2 H+ + NADH + D-Glycerate in the cytoplasm. D-Glyceraldehyde:NAD+ oxidoreductase (No1), encoded by HFD1 [YMR110C].
- 2 H+ + NADH + D-Glycerate + 1.1574e-06 prot_Q04458 => D-glyceraldehyde + H2O + NAD in the cytoplasm. D-Glyceraldehyde:NAD+ oxidoreductase (reversible) (No1), encoded by HFD1 [YMR110C].
- H2O + indol-3-ylacetaldehyde + NAD + 4.1152e-06 prot_Q04458 => 2 H+ + indole-3-acetate + NADH in the cytoplasm. Indole-3-acetaldehyde:NAD+ oxidoreductase (No1), encoded by HFD1 [YMR110C].
- indole-3-acetate [cytoplasm] => indole-3-acetate [mitochondrion]. indole-3-acetate transport, no gene assigned.
- indole-3-acetate [mitochondrion] => indole-3-acetate [cytoplasm]. indole-3-acetate transport (reversible), no gene assigned.
- ammonium + indole-3-acetate + 3.8495e-08 prot_P22580 => H2O + (Indol-3-yl)acetamide in the cytoplasm. Indole-3-acetamide amidohydrolase (reversible) (No1), encoded by AMD2 [YDR242W].
- H2O + (Indol-3-yl)acetamide + 3.8495e-08 prot_P22580 => ammonium + indole-3-acetate in the cytoplasm. Indole-3-acetamide amidohydrolase (No1), encoded by AMD2 [YDR242W].
- H2O + NAD + 2-Propynal + 4.1152e-06 prot_Q04458 => 2 H+ + NADH + Propynoate in the cytoplasm. 2-Propyn-1-al:NAD+ oxidoreductase (No1), encoded by HFD1 [YMR110C].
- 2 H+ + NADH + Propynoate + 1.1574e-06 prot_Q04458 => H2O + NAD + 2-Propynal in the cytoplasm. 2-Propyn-1-al:NAD+ oxidoreductase (reversible) (No1), encoded by HFD1 [YMR110C].
- 2 H2O + NAD + D-Glucuronolactone + 4.1152e-06 prot_Q04458 => 3 H+ + NADH + D-Glucarate in the cytoplasm. D-Glucuronolactone:NAD+ oxidoreductase (No1), encoded by HFD1 [YMR110C].
- 3 H+ + NADH + D-Glucarate + 1.1574e-06 prot_Q04458 => 2 H2O + NAD + D-Glucuronolactone in the cytoplasm. D-Glucuronolactone:NAD+ oxidoreductase (reversible) (No1), encoded by HFD1 [YMR110C].
- H2O + NAD + 4-Trimethylammoniobutanal + 4.1152e-06 prot_Q04458 => H+ + NADH + 4-Trimethylammoniobutanoate in the cytoplasm. 4-Trimethylammoniobutanal:NAD+ 1-oxidoreductase; 4-Trimethylammoniobutanal:NAD+ oxidoreductase (No1), encoded by HFD1 [YMR110C].
- H+ + NADH + 4-Trimethylammoniobutanoate + 1.1574e-06 prot_Q04458 => H2O + NAD + 4-Trimethylammoniobutanal in the cytoplasm. 4-Trimethylammoniobutanal:NAD+ 1-oxidoreductase; 4-Trimethylammoniobutanal:NAD+ oxidoreductase (reversible) (No1), encoded by HFD1 [YMR110C].
- H2O + NAD + (S)-Methylmalonate semialdehyde + 4.1152e-06 prot_Q04458 => 2 H+ + NADH + Methylmalonate in the cytoplasm. (S)-Methylmalonate semialdehyde:NAD+ oxidoreductase (No1), encoded by HFD1 [YMR110C].
- 2 H+ + NADH + Methylmalonate + 1.1574e-06 prot_Q04458 => H2O + NAD + (S)-Methylmalonate semialdehyde in the cytoplasm. (S)-Methylmalonate semialdehyde:NAD+ oxidoreductase (reversible) (No1), encoded by HFD1 [YMR110C].
- H2O + NAD + Imidazole-4-acetaldehyde + 4.1152e-06 prot_Q04458 => H+ + NADH + Imidazole-4-acetate in the cytoplasm. Imidazole acetaldehyde:NAD+ oxidoreductase (No1), encoded by HFD1 [YMR110C].
- H+ + NADH + Imidazole-4-acetate + 1.1574e-06 prot_Q04458 => H2O + NAD + Imidazole-4-acetaldehyde in the cytoplasm. Imidazole acetaldehyde:NAD+ oxidoreductase (reversible) (No1), encoded by HFD1 [YMR110C].
- H2O + NAD + 3alpha,7alpha-Dihydroxy-5beta-cholestan-26-al + 4.1152e-06 prot_Q04458 => 2 H+ + NADH + 3alpha,7alpha-Dihydroxy-5beta-cholestanate in the cytoplasm. 3alpha,7alpha-Dihydroxy-5beta-cholestan-26-al:NAD+ oxidoreductase (No1), encoded by HFD1 [YMR110C].
- 2 H+ + NADH + 3alpha,7alpha-Dihydroxy-5beta-cholestanate + 1.1574e-06 prot_Q04458 => H2O + NAD + 3alpha,7alpha-Dihydroxy-5beta-cholestan-26-al in the cytoplasm. 3alpha,7alpha-Dihydroxy-5beta-cholestan-26-al:NAD+ oxidoreductase (reversible) (No1), encoded by HFD1 [YMR110C].